One subsystem of S72_minglc_871_04-11-2021 (andreas-wagner-uzh/community-assembly-2022), a genome-scale metabolic model of an organism or community that the file does not name: 5 reactions.
The model file names no subsystems; reactions are grouped by the subsystem or pathway that their identifiers have in BiGG, VMH, KEGG or MetaCyc, so a group may be only a fragment of its pathway.

reaction | equation | compartment | EC | gene rule | PMID
pyridoxamine:2-oxoglutarate aminotransferase | 2-Oxoglutarate + pydam <-> glu-D + pydx | cytosol | - | - | -
Pyridoxine:NADP+ 4-oxidoreductase | NADP + pydxn <-> NADPH + H+ + pydx | cytosol | - | - | -
Pyridoxamine:oxygen oxidoreductase (deaminating) | H2O + O2 + pydam <-> NH3 + H2O2 + pydx | cytosol | - | - | -
NAD-dependent threonine 4-phosphate dehydrogenase | NAD + 4-(Phosphonooxy)-threonine -> NADH + H+ + 2-Amino-3-oxo-4-phosphonooxybutyrate | cytosol | - | - | -
pyridoxine 5'-phosphate synthase | dxyl5p + 3-Amino-2-oxopropyl phosphate -> 2 H2O + Phosphate + pdx5p | cytosol | - | - | -

Subsystem: Vitamin B6 metabolism